# Starch and sucrose metabolism - Staphylococcus sp. NRL 16/872
KEGG pathway staz00500
Organism: Staphylococcus sp. NRL 16/872 (Prokaryotes > Bacteria > Bacilli > Staphylococcus)
Genes are placed on KEGG's reference pathway by orthology. The organism may not use every step.
Only part of this genome's gene assignments is listed here.
Class: Metabolism > Carbohydrate metabolism

## Reactions
  D-Glucose 6-phosphate <=> D-Fructose 6-phosphate (R00771, EC 5.3.1.9). Catalysed by glucose-6-phosphate isomerase: MT340_009585.
